0_base (AuReMe/MeneVal): Glycine, serine and threonine metabolism
Organism: an organism or community that the file does not name
5 reactions and 10 genes.
The model file names no subsystems; reactions are grouped by the subsystem or pathway that their identifiers have in BiGG, VMH, KEGG or MetaCyc, so a group may be only a fragment of its pathway.

reaction | equation | compartment | EC | gene rule | PMID
4.3.1.17-RXN: L-serine dehydratase 2 | L-serine → ammonium + pyruvate | cytosol | - | (c2219) or (c3365) or (c3870) | -
DSERDEAM-RXN: D-serine dehydratase | D-serine → ammonium + pyruvate | cytosol | - | c2901 | -
LTAA-RXN: Low-specificity L-threonine aldolase | L-allo-threonine ⇌ acetaldehyde + glycine | cytosol | - | c1003 | -
PSERPHOSPHA-RXN: Phosphoserine phosphatase | L(or D)-O-phosphoserine + H2O + H+ → phosphate + serine | cytosol | - | (c5473) or (c3007) or (c4619) | -
TRYPSYN-RXN: Tryptophan synthase | (1S,2R)-1-C-(indol-3-yl)glycerol 3-phosphate + L-serine → H2O + L-tryptophan + D-glyceraldehyde 3-phosphate | cytosol | - | (c1725) or (c1726) | -